Th17_Cell_SpecificModel (HelikarLab/COMO): Fatty acid synthesis (part 2 of 2)
Organism: Homo sapiens
166 reactions and 50 genes.

- 7Z-Octadecenoic Acid + Adenosine Triphosphate + Coenzyme A → 13Z-Octadecenoyl Coenzyme A + Adenosine Monophosphate + Diphosphate in the cytoplasm. Long-Chain-Fatty-Acid Coenzyme A Ligase (EC 6.2.1.3), encoded by ACSL4 or ACSBG1 or ACSL3 or ACSBG2 or SLC27A2 or ACSL1 or ACSL6 or ACSL5.
- Nonadecanoic Acid + Adenosine Triphosphate + Coenzyme A → Nonadecanoyl Coenzyme A + Adenosine Monophosphate + Diphosphate in the cytoplasm. Long-Chain-Fatty-Acid Coenzyme A Ligase (EC 6.2.1.3), encoded by ACSL4 or ACSBG1 or ACSL3 or ACSBG2 or SLC27A2 or ACSL1 or ACSL6 or ACSL5.
- Nonadecanoyl Coenzyme A + Proton + Malonyl Coenzyme A → 3-Oxoheneicosanoyl Coenzyme A + Carbon Dioxide + Coenzyme A in the cytoplasm. Very-Long-Chain 3-Oxoacyl Coenzyme A Synthase (EC 2.3.1.199), encoded by ELOVL5 or ELOVL1 or ELOVL4 or ELOVL3 or ELOVL7 or ELOVL6 or ELOVL2.
- 3-Oxoheneicosanoyl Coenzyme A + Proton + Nicotinamide Adenine Dinucleotide Phosphate - Reduced → 3-Hydroxyheneicosanoyl Coenzyme A + Nicotinamide Adenine Dinucleotide Phosphate in the cytoplasm. Very-Long-Chain 3-Oxoacyl Coenzyme A Reductase (EC 1.1.1.330), encoded by HSD17B12.
- 3-Hydroxyheneicosanoyl Coenzyme A → (2E)-Heneicosenoyl Coenzyme A + Water in the cytoplasm. Very-Long-Chain (3R)-3-Hydroxyacyl Coenzyme A Dehydratase (EC 4.2.1.134), encoded by HACD3 or HIGD2A or HACD1 or HACD4 or HACD2.
- (2E)-Heneicosenoyl Coenzyme A + Proton + Nicotinamide Adenine Dinucleotide Phosphate - Reduced → Heneicosanoyl Coenzyme A + Nicotinamide Adenine Dinucleotide Phosphate in the cytoplasm. Very-Long-Chain Enoyl Coenzyme A Reductase (EC 1.3.1.93), encoded by TECR or TECRL.
- Heneicosanoyl Coenzyme A + Proton + Malonyl Coenzyme A → 3-Oxotricosanoyl Coenzyme A + Carbon Dioxide + Coenzyme A in the cytoplasm. Very-Long-Chain 3-Oxoacyl Coenzyme A Synthase (EC 2.3.1.199), encoded by ELOVL5 or ELOVL1 or ELOVL4 or ELOVL3 or ELOVL7 or ELOVL6 or ELOVL2.
- 3-Oxotricosanoyl Coenzyme A + Proton + Nicotinamide Adenine Dinucleotide Phosphate - Reduced → 3-Hydroxytricosanoyl Coenzyme A + Nicotinamide Adenine Dinucleotide Phosphate in the cytoplasm. Very-Long-Chain 3-Oxoacyl Coenzyme A Reductase (EC 1.1.1.330), encoded by HSD17B12.
- 3-Hydroxytricosanoyl Coenzyme A → (2E)-Tricosenoyl Coenzyme A + Water in the cytoplasm. Very-Long-Chain (3R)-3-Hydroxyacyl Coenzyme A Dehydratase (EC 4.2.1.134), encoded by HACD3 or HIGD2A or HACD1 or HACD4 or HACD2.
- (2E)-Tricosenoyl Coenzyme A + Proton + Nicotinamide Adenine Dinucleotide Phosphate - Reduced → Tricosanoyl Coenzyme A + Nicotinamide Adenine Dinucleotide Phosphate in the cytoplasm. Very-Long-Chain Enoyl Coenzyme A Reductase (EC 1.3.1.93), encoded by TECR.
- 13Z-Eicosenoic Acid + Adenosine Triphosphate + Coenzyme A → 13Z-Eicosenoyl Coenzyme A + Adenosine Monophosphate + Diphosphate in the cytoplasm. Long-Chain-Fatty-Acid Coenzyme A Ligase (EC 6.2.1.3), encoded by ACSL4 or ACSBG1 or ACSL3 or ACSBG2 or SLC27A2 or ACSL1 or ACSL6 or ACSL5.
- 9Z-Eicosenoic Acid + Adenosine Triphosphate + Coenzyme A → 9Z-Eicosenoyl Coenzyme A + Adenosine Monophosphate + Diphosphate in the cytoplasm. Long-Chain-Fatty-Acid Coenzyme A Ligase (EC 6.2.1.3), encoded by ACSL4 or ACSBG1 or ACSL3 or ACSBG2 or SLC27A2 or ACSL1 or ACSL6 or ACSL5.
- 9Z-Eicosenoyl Coenzyme A + Proton + Malonyl Coenzyme A → 3-Oxo-11Cis-Docosenoyl Coenzyme A + Carbon Dioxide + Coenzyme A in the cytoplasm. Very-Long-Chain 3-Oxoacyl Coenzyme A Synthase (EC 2.3.1.199), encoded by ELOVL5 or ELOVL1 or ELOVL4 or ELOVL3 or ELOVL7 or ELOVL6 or ELOVL2.
- 3-Oxo-11Cis-Docosenoyl Coenzyme A + Proton + Nicotinamide Adenine Dinucleotide Phosphate - Reduced → 3(S)-Hydroxy-11Cis-Docosenoyl Coenzyme A + Nicotinamide Adenine Dinucleotide Phosphate in the cytoplasm. Very-Long-Chain 3-Oxoacyl Coenzyme A Reductase (EC 1.1.1.330), encoded by HSD17B12.
- 3(S)-Hydroxy-11Cis-Docosenoyl Coenzyme A → Trans,Cis-2,11-Docosadienoyl Coenzyme A + Water in the cytoplasm. Very-Long-Chain (3R)-3-Hydroxyacyl Coenzyme A Dehydratase (EC 4.2.1.134), encoded by HACD3 or HIGD2A or HACD1 or HACD4 or HACD2.
- Trans,Cis-2,11-Docosadienoyl Coenzyme A + Proton + Nicotinamide Adenine Dinucleotide Phosphate - Reduced → 11Z-Docosenoyl Coenzyme A + Nicotinamide Adenine Dinucleotide Phosphate in the cytoplasm. Very-Long-Chain Enoyl Coenzyme A Reductase (EC 1.3.1.93), encoded by TECR or TECRL.
- 8Z,11Z-Eicosadienoic Acid + Adenosine Triphosphate + Coenzyme A → 8Z,11Z-Eicosadienoyl Coenzyme A + Adenosine Monophosphate + Diphosphate in the cytoplasm. Long-Chain-Fatty-Acid Coenzyme A Ligase (EC 6.2.1.3), encoded by ACSL4 or ACSBG1 or ACSL3 or ACSBG2 or SLC27A2 or ACSL1 or ACSL6 or ACSL5.
- 5Z,8Z,11Z-Eicosatrienoic Acid + Adenosine Triphosphate + Coenzyme A → 5Z,8Z,11Z-Eicosatrienoyl Coenzyme A + Adenosine Monophosphate + Proton + Diphosphate in the cytoplasm. Long-Chain-Fatty-Acid Coenzyme A Ligase (EC 6.2.1.3), encoded by ACSL4 or ACSBG1 or ACSL3 or ACSBG2 or SLC27A2 or ACSL1 or ACSL6 or ACSL5.
- Heneicosanoic Acid + Adenosine Triphosphate + Coenzyme A → Heneicosanoyl Coenzyme A + Adenosine Monophosphate + Diphosphate in the cytoplasm. Long-Chain-Fatty-Acid Coenzyme A Ligase (EC 6.2.1.3), encoded by ACSL4 or ACSBG1 or ACSL3 or ACSBG2 or SLC27A2 or ACSL1 or ACSL6 or ACSL5.
- 11Z-Docosenoic Acid + Adenosine Triphosphate + Coenzyme A → 11Z-Docosenoyl Coenzyme A + Adenosine Monophosphate + Diphosphate in the cytoplasm. Long-Chain-Fatty-Acid Coenzyme A Ligase (EC 6.2.1.3), encoded by ACSL4 or ACSBG1 or ACSL3 or ACSBG2 or SLC27A2 or ACSL1 or ACSL6 or ACSL5.
- Tricosanoic Acid + Adenosine Triphosphate + Coenzyme A → Tricosanoyl Coenzyme A + Adenosine Monophosphate + Diphosphate in the cytoplasm. Long-Chain-Fatty-Acid Coenzyme A Ligase (EC 6.2.1.3), encoded by ACSL4 or ACSBG1 or ACSL3 or ACSBG2 or SLC27A2 or ACSL1 or ACSL6 or ACSL5.
- 17Z-Hexacosenoic Acid + Adenosine Triphosphate + Coenzyme A → 17Z-Hexacosenoyl Coenzyme A + Adenosine Monophosphate + Diphosphate in the cytoplasm. Long-Chain-Fatty-Acid Coenzyme A Ligase (EC 6.2.1.3), encoded by ACSL4 or ACSBG1 or ACSL3 or ACSBG2 or SLC27A2 or ACSL1 or ACSL6 or ACSL5.
- 11Z,14Z,17Z-Eicosatrienoic Acid + Adenosine Triphosphate + Coenzyme A → 11Z,14Z,17Z-Eicosatrienoyl Coenzyme A + Adenosine Monophosphate + Diphosphate in the cytoplasm. Long-Chain-Fatty-Acid Coenzyme A Ligase (EC 6.2.1.3), encoded by ACSL4 or ACSBG1 or ACSL3 or ACSBG2 or SLC27A2 or ACSL1 or ACSL6 or ACSL5.
- 11Z,14Z,17Z-Eicosatrienoyl Coenzyme A + Proton + Malonyl Coenzyme A → 3-Oxo-Docosa-13,16,19-All-Cis-Trienoyl Coenzyme A + Carbon Dioxide + Coenzyme A in the cytoplasm. Very-Long-Chain 3-Oxoacyl Coenzyme A Synthase (EC 2.3.1.199), encoded by ELOVL5 or ELOVL1 or ELOVL4 or ELOVL3 or ELOVL7 or ELOVL6 or ELOVL2.
- 3-Oxo-Docosa-13,16,19-All-Cis-Trienoyl Coenzyme A + Proton + Nicotinamide Adenine Dinucleotide Phosphate - Reduced → 3(S)-Hydroxy-Docosa-13,16,19-All-Cis-Trienoyl Coenzyme A + Nicotinamide Adenine Dinucleotide Phosphate in the cytoplasm. Very-Long-Chain 3-Oxoacyl Coenzyme A Reductase (EC 1.1.1.330), encoded by HSD17B12.
- 3(S)-Hydroxy-Docosa-13,16,19-All-Cis-Trienoyl Coenzyme A → Trans,Cis,Cis,Cis-2,13,16,19-Docosatetraenoyl Coenzyme A + Water in the cytoplasm. Very-Long-Chain (3R)-3-Hydroxyacyl Coenzyme A Dehydratase (EC 4.2.1.134), encoded by HACD3 or HIGD2A or HACD1 or HACD4 or HACD2.
- Trans,Cis,Cis,Cis-2,13,16,19-Docosatetraenoyl Coenzyme A + Proton + Nicotinamide Adenine Dinucleotide Phosphate - Reduced → 13Z,16Z,19Z-Docosatrienoyl Coenzyme A + Nicotinamide Adenine Dinucleotide Phosphate in the cytoplasm. Very-Long-Chain Enoyl Coenzyme A Reductase (EC 1.3.1.93), encoded by TECR or TECRL.
- 13Z,16Z,19Z-Docosatrienoic Acid + Adenosine Triphosphate + Coenzyme A → 13Z,16Z,19Z-Docosatrienoyl Coenzyme A + Adenosine Monophosphate + Diphosphate in the cytoplasm. Long-Chain-Fatty-Acid Coenzyme A Ligase (EC 6.2.1.3), encoded by ACSL4 or ACSBG1 or ACSL3 or ACSBG2 or SLC27A2 or ACSL1 or ACSL6 or ACSL5.
- 10Z,13Z,16Z,19Z-Docosatetraenoic Acid + Adenosine Triphosphate + Coenzyme A → 10Z,13Z,16Z,19Z-Docosatetraenoyl Coenzyme A + Adenosine Monophosphate + Diphosphate in the cytoplasm. Long-Chain-Fatty-Acid Coenzyme A Ligase (EC 6.2.1.3), encoded by ACSL4 or ACSBG1 or ACSL3 or ACSBG2 or SLC27A2 or ACSL1 or ACSL6 or ACSL5.
- 12Z,15Z,18Z,21Z-Tetracosatetraenoic Acid + Adenosine Triphosphate + Coenzyme A → 12Z,15Z,18Z,21Z-Tetracosatetraenoyl Coenzyme A + Adenosine Monophosphate + Diphosphate in the cytoplasm. Long-Chain-Fatty-Acid Coenzyme A Ligase (EC 6.2.1.3), encoded by ACSL4 or ACSBG1 or ACSL3 or ACSBG2 or SLC27A2 or ACSL1 or ACSL6 or ACSL5.
- 11Z,14Z-Eicosadienoic Acid + Adenosine Triphosphate + Coenzyme A → (11Z,14Z)-Icosadienoyl Coenzyme A + Adenosine Monophosphate + Diphosphate in the cytoplasm. Long-Chain-Fatty-Acid Coenzyme A Ligase (EC 6.2.1.3), encoded by ACSL4 or ACSBG1 or ACSL3 or ACSBG2 or SLC27A2 or ACSL1 or ACSL6 or ACSL5.
- (11Z,14Z)-Icosadienoyl Coenzyme A + Proton + Malonyl Coenzyme A → 3-Oxodocasa-Cis,Cis-13,16-Dienoyl Coenzyme A + Carbon Dioxide + Coenzyme A in the cytoplasm. Very-Long-Chain 3-Oxoacyl Coenzyme A Synthase (EC 2.3.1.199), encoded by ELOVL5 or ELOVL1 or ELOVL4 or ELOVL3 or ELOVL7 or ELOVL6 or ELOVL2.
- 3-Oxodocasa-Cis,Cis-13,16-Dienoyl Coenzyme A + Proton + Nicotinamide Adenine Dinucleotide Phosphate - Reduced → (3S)-Hydroxy-Docasa-Cis,Cis-13,16-Dienoyl Coenzyme A + Nicotinamide Adenine Dinucleotide Phosphate in the cytoplasm. Very-Long-Chain 3-Oxoacyl Coenzyme A Reductase (EC 1.1.1.330), encoded by HSD17B12.
- (3S)-Hydroxy-Docasa-Cis,Cis-13,16-Dienoyl Coenzyme A → Trans,Cis,Cis-2,13,16-Docasatrienoyl Coenzyme A + Water in the cytoplasm. Very-Long-Chain (3R)-3-Hydroxyacyl Coenzyme A Dehydratase (EC 4.2.1.134), encoded by HACD3 or HIGD2A or HACD1 or HACD4 or HACD2.
- Trans,Cis,Cis-2,13,16-Docasatrienoyl Coenzyme A + Proton + Nicotinamide Adenine Dinucleotide Phosphate - Reduced → 13Z,16Z-Docosadienoyl Coenzyme A + Nicotinamide Adenine Dinucleotide Phosphate in the cytoplasm. Very-Long-Chain Enoyl Coenzyme A Reductase (EC 1.3.1.93), encoded by TECR or TECRL.
- 13Z,16Z-Docosadienoic Acid + Adenosine Triphosphate + Coenzyme A → 13Z,16Z-Docosadienoyl Coenzyme A + Adenosine Monophosphate + Diphosphate in the cytoplasm. Long-Chain-Fatty-Acid Coenzyme A Ligase (EC 6.2.1.3), encoded by ACSL4 or ACSBG1 or ACSL3 or ACSBG2 or SLC27A2 or ACSL1 or ACSL6 or ACSL5.
- 10Z,13Z,16Z-Docosatriynoic Acid + Adenosine Triphosphate + Coenzyme A → 10Z,13Z,16Z-Docosatrienoyl Coenzyme A + Adenosine Monophosphate + Diphosphate in the cytoplasm. Long-Chain-Fatty-Acid Coenzyme A Ligase (EC 6.2.1.3), encoded by ACSL4 or ACSBG1 or ACSL3 or ACSBG2 or SLC27A2 or ACSL1 or ACSL6 or ACSL5.
- Proton + Heptadecanoyl Coenzyme A + Malonyl Coenzyme A → 3-Oxononadecanoyl Coenzyme A + Carbon Dioxide + Coenzyme A in the cytoplasm. Very-Long-Chain 3-Oxoacyl Coenzyme A Synthase (EC 2.3.1.199), encoded by ELOVL5 or ELOVL1 or ELOVL4 or ELOVL3 or ELOVL7 or ELOVL6 or ELOVL2.
- 3-Oxononadecanoyl Coenzyme A + Proton + Nicotinamide Adenine Dinucleotide Phosphate - Reduced → 3-Hydroxynonadecanoyl Coenzyme A + Nicotinamide Adenine Dinucleotide Phosphate in the cytoplasm. Very-Long-Chain 3-Oxoacyl Coenzyme A Reductase (EC 1.1.1.330), encoded by HSD17B12.
- 3-Hydroxynonadecanoyl Coenzyme A → (2E)-Nonadecenoyl Coenzyme A + Water in the cytoplasm. Very-Long-Chain (3R)-3-Hydroxyacyl Coenzyme A Dehydratase (EC 4.2.1.134), encoded by HACD3 or HIGD2A or HACD1 or HACD4 or HACD2.
- (2E)-Nonadecenoyl Coenzyme A + Proton + Nicotinamide Adenine Dinucleotide Phosphate - Reduced → Nonadecanoyl Coenzyme A + Nicotinamide Adenine Dinucleotide Phosphate in the cytoplasm. Very-Long-Chain Enoyl Coenzyme A Reductase (EC 1.3.1.93), encoded by TECR or TECRL.
- 7Z-Octadecenoyl Coenzyme A + Proton + Malonyl Coenzyme A → 3-Oxo-9-Cis-Eicosenoyl Coenzyme A + Carbon Dioxide + Coenzyme A in the cytoplasm. Very-Long-Chain 3-Oxoacyl Coenzyme A Synthase (EC 2.3.1.199), encoded by ELOVL5 or ELOVL1 or ELOVL4 or ELOVL3 or ELOVL7 or ELOVL6 or ELOVL2.
- 3-Oxo-9-Cis-Eicosenoyl Coenzyme A + Proton + Nicotinamide Adenine Dinucleotide Phosphate - Reduced → 3(S)-Hydroxy-9-Cis-Eicosenoyl Coenzyme A + Nicotinamide Adenine Dinucleotide Phosphate in the cytoplasm. Very-Long-Chain 3-Oxoacyl Coenzyme A Reductase (EC 1.1.1.330), encoded by HSD17B12.
- 3(S)-Hydroxy-9-Cis-Eicosenoyl Coenzyme A → Trans,Cis-2,9-Eicosadienoyl Coenzyme A + Water in the cytoplasm. Very-Long-Chain (3R)-3-Hydroxyacyl Coenzyme A Dehydratase (EC 4.2.1.134), encoded by HACD3 or HIGD2A or HACD1 or HACD4 or HACD2.
- Trans,Cis-2,9-Eicosadienoyl Coenzyme A + Proton + Nicotinamide Adenine Dinucleotide Phosphate - Reduced → 9Z-Eicosenoyl Coenzyme A + Nicotinamide Adenine Dinucleotide Phosphate in the cytoplasm. Very-Long-Chain Enoyl Coenzyme A Reductase (EC 1.3.1.93), encoded by TECR or TECRL.
- Proton + Linoleic Coenzyme A + Nicotinamide Adenine Dinucleotide Phosphate - Reduced + Oxygen → 2 Water + Gamma-Linolenoyl Coenzyme A + Nicotinamide Adenine Dinucleotide Phosphate in the cytoplasm. Linoleoyl Coenzyme A, Ferrocytochrome B5:Oxygen Oxidoreductase (6, 7 Cis-Dehydrogenating) (EC 1.14.19.3), encoded by FADS2 or FADS1 or FADS3.
- 3-Oxo-Dihomo-Gama-Linolenoyl Coenzyme A + Proton + Nicotinamide Adenine Dinucleotide Phosphate - Reduced → 3(S)-Hydroxy-Dihomo-Gama-Linolenoyl Coenzyme A + Nicotinamide Adenine Dinucleotide Phosphate in the cytoplasm. HMR 2374 (EC 2.3.1.85), no gene assigned.
- 3(S)-Hydroxy-Dihomo-Gama-Linolenoyl Coenzyme A → Trans-2-Cis,Cis,Cis-8,11,14-Eicosatetraenoyl Coenzyme A + Water in the cytoplasm. HMR 2376 (EC 2.3.1.85), no gene assigned.
- 2E,7Z,10Z,13Z,16Z-Docosapentaenoyl Coenzyme A + Proton + Nicotinamide Adenine Dinucleotide Phosphate - Reduced → Adrenoyl Coenzyme A + Nicotinamide Adenine Dinucleotide Phosphate in the cytoplasm. HMR 2391 (EC 2.3.1.85), no gene assigned.
- Proton + Nicotinamide Adenine Dinucleotide Phosphate - Reduced + Oxygen + (9Z,12Z,15Z,18Z)-Tetracosatetraenoyl Coenzyme A → 2 Water + Nicotinamide Adenine Dinucleotide Phosphate + Tetracosa-6,9,12,15,18-All-Cis-Pentaenoyl Coenzyme A in the cytoplasm. HMR 2403 (EC 2.3.1.85), no gene assigned.
- Proton + Alpha-Linolenoyl Coenzyme A + Nicotinamide Adenine Dinucleotide Phosphate - Reduced + Oxygen → 2 Water + Nicotinamide Adenine Dinucleotide Phosphate + Stearidonoyl Coenzyme A in the cytoplasm. HMR 2472 (EC 1.14.19.-), encoded by FADS2 or FADS1 or FADS3.
- 5 Proton + Malonyl Coenzyme A + 4 Nicotinamide Adenine Dinucleotide Phosphate - Reduced + Oxygen + Stearidonoyl Coenzyme A → Carbon Dioxide + Coenzyme A + (8Z,11Z,14Z,17Z)-Eicosatetraenoyl Coenzyme A + 3 Water + 4 Nicotinamide Adenine Dinucleotide Phosphate in the cytoplasm. Fatty-Acyl Coenzyme A Elongation (N-C20:4CoA) (EC 2.3.1.86), encoded by ELOVL4 or ELOVL6 or ELOVL5 or ELOVL2. fatty acid elongation step NJ
- (8Z,11Z,14Z,17Z)-Eicosatetraenoyl Coenzyme A + Proton + Nicotinamide Adenine Dinucleotide - Reduced + Oxygen → 2 Water + Nicotinamide Adenine Dinucleotide + Eicosa-5,8,11,14,17-All-Cis-Pentaenoyl Coenzyme A in the cytoplasm. Fatty Acyl Coenzyme A Desaturase (N-C20:4CoA -> N-C20:5CoA) (EC 1.14.19.1), encoded by FADS1. for homo sapiens, noted to actually be NADH-cyt b5, using NADH at present NJ
- 5 Proton + Malonyl Coenzyme A + 4 Nicotinamide Adenine Dinucleotide Phosphate - Reduced + Oxygen + Eicosa-5,8,11,14,17-All-Cis-Pentaenoyl Coenzyme A → Docosa-7,10,13,16,19-All-Cis-Pentaenoyl Coenzyme A + Carbon Dioxide + Coenzyme A + 3 Water + 4 Nicotinamide Adenine Dinucleotide Phosphate in the cytoplasm. Fatty-Acyl Coenzyme A Elongation (N-C20:5CoA) (EC 2.3.1.86), encoded by ELOVL4 or ELOVL6 or ELOVL5 or ELOVL2. fatty acid elongation step NJ
- Docosa-7,10,13,16,19-All-Cis-Pentaenoyl Coenzyme A + Proton + Nicotinamide Adenine Dinucleotide Phosphate - Reduced + Oxygen → Cervonyl Coenzyme A + 2 Water + Nicotinamide Adenine Dinucleotide Phosphate in the cytoplasm. HMR 2495 (EC 2.3.1.199), no gene assigned.
- (8Z,11Z,14Z,17Z)-Eicosatetraenoyl Coenzyme A + Proton + Nicotinamide Adenine Dinucleotide Phosphate - Reduced + Oxygen → 2 Water + Nicotinamide Adenine Dinucleotide Phosphate + Eicosa-5,8,11,14,17-All-Cis-Pentaenoyl Coenzyme A in the cytoplasm. HMR 2484 (EC 1.14.19.-), encoded by FADS2 or FADS1 or FADS3.
- Proton + Alpha-Linolenoyl Coenzyme A + Malonyl Coenzyme A → 3-Oxoeicosa-Cis,Cis,Cis-11,14,17-Trienoyl Coenzyme A + Carbon Dioxide + Coenzyme A in the cytoplasm. Very-Long-Chain 3-Oxoacyl Coenzyme A Synthase (EC 2.3.1.199), encoded by ELOVL5 or ELOVL1 or ELOVL4 or ELOVL3 or ELOVL7 or ELOVL6 or ELOVL2.
- 3-Oxoeicosa-Cis,Cis,Cis-11,14,17-Trienoyl Coenzyme A + Proton + Nicotinamide Adenine Dinucleotide Phosphate - Reduced → (3S)-Hydroxy-Eicosa-Cis,Cis,Cis-11,14,17-Trienoyl Coenzyme A + Nicotinamide Adenine Dinucleotide Phosphate in the cytoplasm. Very-Long-Chain 3-Oxoacyl Coenzyme A Reductase (EC 1.1.1.330), encoded by HSD17B12.
- (3S)-Hydroxy-Eicosa-Cis,Cis,Cis-11,14,17-Trienoyl Coenzyme A → Trans,Cis,Cis,Cis-2,11,14,17-Eicosatetraenoyl Coenzyme A + Water in the cytoplasm. Very-Long-Chain (3R)-3-Hydroxyacyl Coenzyme A Dehydratase (EC 4.2.1.134), encoded by HACD3 or HIGD2A or HACD1 or HACD4 or HACD2.
- Trans,Cis,Cis,Cis-2,11,14,17-Eicosatetraenoyl Coenzyme A + Proton + Nicotinamide Adenine Dinucleotide Phosphate - Reduced → 11Z,14Z,17Z-Eicosatrienoyl Coenzyme A + Nicotinamide Adenine Dinucleotide Phosphate in the cytoplasm. Very-Long-Chain Enoyl Coenzyme A Reductase (EC 1.3.1.93), encoded by TECR or TECRL.
- 15R-Hydroxy-5Z,8Z,11Z,13E,17Z-Eicosapentaenoic Acid + Water ⇌ 15(S)-Hydroperoxy-Epe + 2 Proton in the cytoplasm. HMR 2560 (EC 1.14.19.1), no gene assigned.
- 15(S)-Hydroperoxy-Epe + 2 Proton → 15S-Hydroperoxyeicosatetraenoate in the cytoplasm. HMR 2558 (EC 1.3.1.93), no gene assigned.
- Proton + Nicotinamide Adenine Dinucleotide Phosphate - Reduced + 2 Oxygen + Timnodonic Acid C20:5, N-3 → Prostaglandin H3 + Water + Nicotinamide Adenine Dinucleotide Phosphate in the cytoplasm. Prostaglandin-Endoperoxide Synthase (EC 1.14.99.1), encoded by PTGS2 or PTGS1 or TBCB.
- Adenosine Triphosphate + Coenzyme A + Dihomo-Gamma-Linolenate → Adenosine Monophosphate + Dihomo-Gamma-Linolenyl Coenzyme A + Diphosphate in the endoplasmic_reticulum. Long-Chain-Fatty-Acid Coenzyme A Ligase (EC 6.2.1.3), encoded by ACSL4 or ACSBG1 or ACSL3 or ACSBG2 or SLC27A2 or ACSL1 or ACSL6 or ACSL5.
- 2-Trans-Cis,Cis,Cis,Cis-4,8,11,14-Eicosapentaenoyl Coenzyme A + Proton + Nicotinamide Adenine Dinucleotide Phosphate - Reduced → Trans-3-Cis-8,11,14-Eicosatetraenoyl Coenzyme A + Nicotinamide Adenine Dinucleotide Phosphate in the mitochondrion. 2, 4-Dienoyl Coenzyme A Reductase (NADPH) (EC 1.3.1.34), encoded by DECR1 or DECR2.
- Trans-3-Cis-8,11,14-Eicosatetraenoyl Coenzyme A → Trans-2-Cis,Cis,Cis-8,11,14-Eicosatetraenoyl Coenzyme A in the mitochondrion. Dodecenoyl Coenzyme A Isomerase (EC 5.3.3.8, 5.3.3.-), encoded by ECH1 or ECI1 or ECI2.
- Trans-2-Cis,Cis,Cis-8,11,14-Eicosatetraenoyl Coenzyme A + Water → 3(S)-Hydroxy-Dihomo-Gama-Linolenoyl Coenzyme A in the mitochondrion. Enoyl Coenzyme A Hydratase (EC 4.2.1.17), encoded by HADHA or ECHS1.
- 3(S)-Hydroxy-Dihomo-Gama-Linolenoyl Coenzyme A + Nicotinamide Adenine Dinucleotide → 3-Oxo-Dihomo-Gama-Linolenoyl Coenzyme A + Proton + Nicotinamide Adenine Dinucleotide - Reduced in the mitochondrion. 3-Hydroxyacyl Coenzyme A Dehydrogenase (EC 1.1.1.35, 1.1.1.211), encoded by HSD17B10 or HADHA or HADH.
- 3-Oxo-Dihomo-Gama-Linolenoyl Coenzyme A + Coenzyme A → Acetyl Coenzyme A + Gamma-Linolenoyl Coenzyme A in the mitochondrion. Acetyl Coenzyme A C-Acyltransferase (EC 2.3.1.16, 1.1.1.211), encoded by HADHA or HADHB or ACAA2.
- 4Z,7Z,10Z-Hexadecatrienoyl Coenzyme A + Acetyl Coenzyme A ⇌ 3-Oxo-6Z,9Z,12Z-Octadecatrienoyl Coenzyme A + Coenzyme A in the mitochondrion. Acetyl Coenzyme A C-Acyltransferase (EC 2.3.1.16, 1.1.1.211), encoded by HADHA or HADHB or ACAA2.
- 3(S)-Hydroxy-6Z,9Z,12Z-Octadecatrienoyl Coenzyme A + Nicotinamide Adenine Dinucleotide ⇌ 3-Oxo-6Z,9Z,12Z-Octadecatrienoyl Coenzyme A + Proton + Nicotinamide Adenine Dinucleotide - Reduced in the mitochondrion. 3-Hydroxyacyl Coenzyme A Dehydrogenase (EC 1.1.1.35, 1.1.1.211), encoded by HSD17B10 or HADHA or HADH.
- Flavin Adenine Dinucleotide Oxidized + Gamma-Linolenoyl Coenzyme A → 2E,6Z,9Z,12Z-Octadecatetraenoyl Coenzyme A + Flavin Adenine Dinucleotide Reduced in the mitochondrion. Medium-Chain Acyl Coenzyme A Dehydrogenase (EC 1.3.8.7, 1.3.8.8, 1.3.8.9, 1.3.99.-), encoded by ACADVL or ACADL or ACADM or ACAD9.
- 2E,6Z,9Z,12Z-Octadecatetraenoyl Coenzyme A + Water → 3(S)-Hydroxy-6Z,9Z,12Z-Octadecatrienoyl Coenzyme A in the mitochondrion. Enoyl Coenzyme A Hydratase (EC 4.2.1.17), encoded by HADHA or ECHS1.
- Dihomo-Gamma-Linolenyl Coenzyme A + Flavin Adenine Dinucleotide Oxidized → Trans-2-Cis,Cis,Cis-8,11,14-Eicosatetraenoyl Coenzyme A + Flavin Adenine Dinucleotide Reduced in the mitochondrion. Medium-Chain Acyl Coenzyme A Dehydrogenase (EC 1.3.8.7, 1.3.8.8, 1.3.8.9, 1.3.99.-), encoded by ACADVL or ACADL or ACADM or ACAD9.
- 4Z,7Z,10Z-Hexadecatrienoyl Coenzyme A + Oxygen → 2E,4Z,7Z,10Z-Hexadecatetraenoyl Coenzyme A + Hydrogen Peroxide in the mitochondrion. Medium-Chain Acyl Coenzyme A Dehydrogenase (EC 1.3.8.7, 1.3.8.8, 1.3.8.9, 1.3.99.-), encoded by ACADVL or ACADL or ACADM or ACAD9.
- 2E,4Z,7Z,10Z-Hexadecatetraenoyl Coenzyme A + Proton + Nicotinamide Adenine Dinucleotide Phosphate - Reduced ⇌ 3Z,7Z,10Z-Hexadecatrienoyl Coenzyme A + Nicotinamide Adenine Dinucleotide Phosphate in the mitochondrion. 2, 4-Dienoyl Coenzyme A Reductase (NADPH) (EC 1.3.1.34), encoded by DECR1 or DECR2.
- Acetyl Coenzyme A + 20 Proton + 7 Malonyl Coenzyme A + 14 Nicotinamide Adenine Dinucleotide Phosphate - Reduced → 7 Carbon Dioxide + 8 Coenzyme A + 6 Water + Hexadecanoate (N-C16:0) + 14 Nicotinamide Adenine Dinucleotide Phosphate in the cytoplasm. B-Ketoacyl Synthetase (Palmitate, N-C16:0) (EC 2.3.1.85), encoded by ((FASN)) or ((FASN) and (ELOVL6)) and ((ELOVL5)) and ((ELOVL2)).
- 3 Proton + Hexadecanoate (N-C16:0) + Malonyl Coenzyme A + 2 Nicotinamide Adenine Dinucleotide Phosphate - Reduced → Carbon Dioxide + Coenzyme A + Water + 2 Nicotinamide Adenine Dinucleotide Phosphate + Octadecanoate (N-C18:0) in the cytoplasm. Fas180 (EC 2.7.1.91), no gene assigned. taken from adipocyte model